Terpenoid backbone biosynthesis in Streptococcus intermedius
Subsystem of 1338.85 (emmamglass/PATHGENN), a genome-scale metabolic model of Streptococcus intermedius. It holds 10 reactions and 9 genes.
The model file names no subsystems; reactions are grouped by the subsystem or pathway that their identifiers have in BiGG, VMH, KEGG or MetaCyc, so a group may be only a fragment of its pathway.
The model names genes by KEGG entries, such as sth:STH1670. These are probably homologs, not this organism's own genes.

1. (E)-4-hydroxy-3-methylbut-2-en-1-yl diphosphate reductase, EC 1.17.1.2
   1-Hydroxy-2-methyl-2-butenyl 4-diphosphate + NADH + H+ => DMAPP + H2O + NAD  (cytosol)
   Genes: sth:STH1670 or piv:NCTC13079_00754

2. Isopentenylpyrophosphate Isomerase, EC 5.3.3.2
   Isopentenyldiphosphate <=> DMAPP  (cytosol)
   Genes: sib:SIR_0242 or piv:NCTC13079_01562

3. (2E,6E)-farnesyl diphosphate synthetase, EC 2.5.1.1
   Isopentenyldiphosphate + DMAPP => PPi + H+ + Geranyldiphosphate  (cytosol)
   Genes: scg:SCI_1459

4. (2E,6E)-farnesyl diphosphate synthase, EC 2.5.1.10
   Geranyldiphosphate + Isopentenyldiphosphate => Farnesyldiphosphate + PPi + H+  (cytosol)
   Genes: scg:SCI_1459

5. Trans,Trans-Farnesyl-Diphosphate:Isopentenyl-Diphosphate Farnesyltranstransferase, EC 2.5.1.29
   Isopentenyldiphosphate + Farnesyldiphosphate => Geranylgeranyl diphosphate + PPi + H+  (cytosol)
   Genes: scg:SCI_1459

6. (E)-4-hydroxy-3-methylbut-2-en-1-yl diphosphate reductase, EC 1.17.1.2
   NADPH + H+ + 1-Hydroxy-2-methyl-2-butenyl 4-diphosphate => Isopentenyldiphosphate + H2O + NADP  (cytosol)
   Genes: sth:STH1670 or piv:NCTC13079_00754

7. Di-Trans,Poly-Cis-Decaprenyl-Diphosphate:Isopentenyl-Diphosphate, EC 2.5.1.31
   trans,trans,cis-Geranylgeranyl diphosphate + 7 Isopentenyldiphosphate => 7 PPi + 7 H+ + Bactoprenyl diphosphate  (cytosol)
   Genes: sie:SCIM_1477

8. Hydroxymethylglutaryl-Coa Reductase, EC 1.1.1.88
   Mevalonic acid + 2 NAD + CoA <=> HMG-CoA + 2 NADH + 2 H+  (cytosol)
   Genes: sib:SIR_0243

9. Atp:(R)-5-Phosphomevalonate Phosphotransferase, EC 2.7.4.2
   5-phosphomevalonate + ATP + H+ <=> 5-diphosphomevalonate + ADP  (cytosol)
   Genes: sie:SCIM_0183

10. Atp:(R)-5-Diphosphomevalonate Carboxy-Lyase (Adding Atp; Isopentenyl-Diphosphate-Forming), EC 4.1.1.33
   5-diphosphomevalonate + ATP => Isopentenyldiphosphate + ADP + Phosphate + CO2  (cytosol)
   Genes: scg:SCI_0243

Genes: sth:STH1670, piv:NCTC13079_00754, sie:SCIM_1477, sib:SIR_0243, sib:SIR_0242, piv:NCTC13079_01562, scg:SCI_1459, sie:SCIM_0183, scg:SCI_0243